Cardiolipin Biosynthesis CL(i-12:0/a-13:0/i-13:0/i-17:0)[rac] (SMP0357010)

Organism: Homo sapiens
Category: Metabolite Pathway / Metabolic

Reactions among these elements:
1. Dihydroxyacetone phosphate + NADH => Glycerol 3-phosphate + NAD; catalysed by Glycerol-3-phosphate dehydrogenase [NAD(+)], cytoplasmic (GPD1)
2. Isododecanoyl-CoA + Glycerol 3-phosphate => Coenzyme A + LysoPA(i-12:0/0:0); catalysed by Glycerol-3-phosphate acyltransferase (GPAM)
3. LysoPA(i-12:0/0:0) + Anteisotridecanoyl-CoA => PA(i-12:0/a-13:0) + Coenzyme A; catalysed by 1-Acyl-sn-glycerol-3-phosphate acyltransferase epsilon (AGPAT5)
4. Cytidine triphosphate + PA(i-12:0/a-13:0) => Pyrophosphate + CDP-DG(i-12:0/a-13:0); catalysed by Phosphatidate cytidylyltransferase 2 (CDS2)
5. CDP-DG(i-12:0/a-13:0) + Glycerol 3-phosphate => PGP(i-12:0/a-13:0) + Cytidine monophosphate; catalysed by CDP-diacylglycerol--glycerol-3-phosphate 3-phosphatidyltransferase, mitochondrial (PGS1)

Proteins:
Glycerol-3-phosphate dehydrogenase [NAD(+)], cytoplasmic (GPD1, P21695); 1-Acyl-sn-glycerol-3-phosphate acyltransferase epsilon (AGPAT5, Q9NUQ2); Phosphatidate cytidylyltransferase 2 (CDS2, O95674); CDP-diacylglycerol--glycerol-3-phosphate 3-phosphatidyltransferase, mitochondrial (PGS1, Q32NB8); Phosphatidylglycerophosphatase and protein-tyrosine phosphatase 1 (PTPMT1, Q8WUK0); Cardiolipin synthase (CRLS1, Q9UJA2); Glycerol-3-phosphate acyltransferase

Genes in the diagram:
GPAM

Metabolites:
Anteisotridecanoyl-CoA; CDP-DG(i-12:0/a-13:0); CDP-DG(i-13:0/i-17:0); Coenzyme A; Cytidine monophosphate; Cytidine triphosphate; Dihydroxyacetone phosphate; Glycerol 3-phosphate; Hydrogen Ion; Isododecanoyl-CoA; LysoPA(i-12:0/0:0); NAD; NADH; PA(i-12:0/a-13:0); PG(16:0/16:0); PGP(i-12:0/a-13:0); Phosphate; Pyrophosphate; Water

Description:
Cardiolipin (CL) is an important component of the inner mitochondrial membrane where it constitutes about 20% of the total lipid composition. It is essential for the optimal function of numerous enzymes that are involved in mitochondrial energy metabolism (Wikipedia). Cardiolipin biosynthesis occurs mainly in the mitochondria, but there also exists an alternative synthesis route for CDP-diacylglycerol that takes place in the endoplasmic reticulum. This second route may supplement this pathway. All membrane-localized enzymes are coloured dark green in the image. First, dihydroxyacetone phosphate (or glycerone phosphate) from glycolysis is used by the cytosolic enzyme glycerol-3-phosphate dehydrogenase [NAD(+)] to synthesize sn-glycerol 3-phosphate. Second, the mitochondrial outer membrane enzyme glycerol-3-phosphate acyltransferase esterifies an acyl-group to the sn-1 position of sn-glycerol 3-phosphate to form 1-acyl-sn-glycerol 3-phosphate (lysophosphatidic acid or LPA). Third, the enzyme 1-acyl-sn-glycerol-3-phosphate acyltransferase converts LPA into phosphatidic acid (PA or 1,2-diacyl-sn-glycerol 3-phosphate) by esterifying an acyl-group to the sn-2 position of the glycerol backbone. PA is then transferred to the inner mitochondrial membrane to continue cardiolipin synthesis. Fourth, magnesium-dependent phosphatidate cytidylyltransferase catalyzes the conversion of PA into CDP-diacylglycerol. Fifth, CDP-diacylglycerol--glycerol-3-phosphate 3-phosphatidyltransferase synthesizes phosphatidylglycerophosphate (PGP). Sixth, phosphatidylglycerophosphatase and protein-tyrosine phosphatase dephosphorylates PGP to form phosphatidylglycerol (PG). Last, cardiolipin synthase catalyzes the synthesis of cardiolipin by transferring a phosphatidyl group from a second CDP-diacylglycerol to PG. It requires a divalent metal cation cofactor.

References:
PMID 16678169, PMID 21173190, PMID 22409430, PMID 18238778, PMID 16460752, PMID 24549054, PMID 7772607, PMID 14702039, PMID 17974005